KBase model GCF_000447675.1: Inorganic Ion Transport and Metabolism
Organism: Treponema pedis str. T A4
8 reactions and 8 genes.
The model file names no subsystems; reactions are grouped by the subsystem or pathway that their identifiers have in BiGG, VMH, KEGG or MetaCyc, so a group may be only a fragment of its pathway.

1. Cadmium-translocating P-type ATPase, EC 3.6.3.3, 3.6.3.46, 3.A.3.-.-
   H2O [cytosol] + ATP [cytosol] + Cd2+ [cytosol] => ADP [cytosol] + Phosphate [cytosol] + H+ [cytosol] + Cd2+ [extracellular space]
   Genes: TPE_RS05235 and TPE_RS11135 and TPE_RS01935

2. iron (II) transport via ABC system
   H2O [cytosol] + ATP [cytosol] + Fe2+ [extracellular space] => ADP [cytosol] + Phosphate [cytosol] + H+ [cytosol] + Fe2+ [cytosol]
   Genes: feoB [TPE_RS01765]

3. zinc transport via ABC system, EC 3.A.1.15.-, 7.2.2.s
   H2O [cytosol] + ATP [cytosol] + Zn2+ [extracellular space] => ADP [cytosol] + Phosphate [cytosol] + Zn2+ [cytosol] + H+ [cytosol]
   Genes: TPE_RS02945 and TPE_RS02940 and TPE_RS07755

4. sulfate-transporting ATPase, EC 3.6.3.25
   H2O [cytosol] + ATP [cytosol] + Sulfate [extracellular space] => ADP [cytosol] + Phosphate [cytosol] + Sulfate [cytosol] + H+ [cytosol]
   Genes: TPE_RS01440

5. Hydrogen sulfide oxidation
   Sulfate + H+ => 2 O2 + H2S  (cytosol)

6. ATP phosphohydrolase (ferric-ion-transporting), EC 3.6.3.30, 7.2.2.e
   H2O [cytosol] + ATP [cytosol] + fe3 [extracellular space] => ADP [cytosol] + Phosphate [cytosol] + H+ [cytosol] + fe3 [cytosol]

7. Mercury (Hg+2) ABC transporter
   H2O [cytosol] + ATP [cytosol] + Hg2+ [cytosol] => ADP [cytosol] + Phosphate [cytosol] + H+ [cytosol] + Hg2+ [extracellular space]
   Genes: TPE_RS05235 and TPE_RS11135 and TPE_RS01935

8. thiosulfate transport via ABC system, EC 3.6.3.25, 7.3.2.d
   H2O [cytosol] + ATP [cytosol] + H2S2O3 [extracellular space] => ADP [cytosol] + Phosphate [cytosol] + H+ [cytosol] + H2S2O3 [cytosol]
   Genes: TPE_RS01440

Genes: TPE_RS05235, TPE_RS11135, TPE_RS01935, feoB, TPE_RS02945, TPE_RS02940, TPE_RS07755, TPE_RS01440